L_lactis_NZ9000 (DriesClose/Validation-PaRMMoSaHN): UMP biosynthesis I
Organism: an organism or community that the file does not name
8 reactions and 6 genes.

- H2O + 2 ATP + L-Glutamine + H2CO3 → Phosphate + 2 H+ + 2 ADP + L-Glutamate + Carbamoylphosphate in the cytosol. hydrogen-carbonate:L-glutamine amido-ligase (ADP-forming, carbamate-phosphorylating) (EC 6.3.5.5, 2.7.2.9), encoded by KDHFCO_04675 and KDHFCO_05715.
- Carbamoylphosphate + L-Aspartate ⇌ Phosphate + H+ + N-Carbamoyl-L-aspartate in the cytosol. Carbamoyl-phosphate:L-aspartate carbamoyltransferase (EC 2.1.3.2), no gene assigned.
- H2O + S-Dihydroorotate ⇌ H+ + N-Carbamoyl-L-aspartate in the cytosol. (S)-Dihydroorotate amidohydrolase (EC 3.5.2.3), encoded by KDHFCO_07845.
- 2 ATP + NH3 + H2CO3 → Phosphate + 2 H+ + 2 ADP + Carbamoylphosphate in the cytosol. rxn07456 (EC 6.3.5.5, 2.7.2.9), encoded by KDHFCO_04675 and KDHFCO_05715.
- S-Dihydroorotate + Ubiquinone-8 → Orotate + Ubiquinol-8 in the cytosol. (S)-dihydroorotate:quinone oxidoreductase (EC 1.3.98.1, 1.3.3.1), encoded by KDHFCO_04975.
- PRPP + Orotate → PPi + H+ + Orotidylic acid in the cytosol. Orotidine-5'-phosphate:diphosphate phospho-alpha-D-ribosyl-transferase (EC 2.4.2.10), encoded by KDHFCO_07850.
- H+ + Orotidylic acid → CO2 + UMP in the cytosol. orotidine-5'-phosphate carboxy-lyase (UMP-forming) (EC 4.1.1.23), encoded by KDHFCO_05805.
- PRPP + 5-FU → PPi + 5-Fluorouridine monophosphate in the cytosol. 5-fluorouridine monophosphate:diphosphate phospho-alpha-D-ribosyl-transferase (EC 2.4.2.10), encoded by KDHFCO_07850.